One subsystem of Path2Models BMID000000142566, a genome-scale metabolic model of Riemerella anatipestifer (strain RA-GD): 1 reaction and 2 genes.
The model assigns no subsystems; reactions are grouped by the KEGG pathway of their KEGG reaction, so a group may be only a fragment of its pathway. Arrows are two-way because the pipeline did not curate directions.

1. ATP:D-glucose 6-phosphotransferase, EC 2.7.1.1, 2.7.1.2
   H(+) + beta-D-glucose 6-phosphate(2-) + ADP <=> ATP + D-glucopyranose  (intracellular)
   Genes: RIA_0638 or RIA_0867

Genes: RIA_0638, RIA_0867

Subsystem: Butirosin and neomycin biosynthesis